Pathway: 2-Oxocarboxylic acid metabolism - Glaesserella sp. 15-184
KEGG pathway gle01210
Organism: Glaesserella sp. 15-184 (Prokaryotes > Bacteria > other Gammaproteobacteria > Glaesserella)
Derived from the reference map by orthology, which does not show that the pathway is active here.
Only part of this genome's gene assignments is listed here.
Class: Pathway map

[Valine/isoleucine biosynthesis, pyruvate => valine / 2-oxobutanoate => isoleucine (module M00019, complete in this genome)]
(1) Pyruvate => (S)-2-Acetolactate. (S)-2-Acetolactate + CO2 <=> 2 Pyruvate (R00226, EC 2.2.1.6). Catalysed by acetolactate synthase I/II/III large subunit: CJD39_00200, CJD39_03270; acetolactate synthase I/III small subunit: CJD39_03265; acetolactate synthase II small subunit: CJD39_00205.
(2) (S)-2-Acetolactate <=> 3-Hydroxy-3-methyl-2-oxobutanoic acid (R05071, EC 1.1.1.86). Catalysed by ketol-acid reductoisomerase: CJD39_10485.
(3) 3-Hydroxy-3-methyl-2-oxobutanoic acid => (R)-2,3-Dihydroxy-3-methylbutanoate. (R)-2,3-Dihydroxy-3-methylbutanoate + NADP+ <=> 3-Hydroxy-3-methyl-2-oxobutanoic acid + NADPH + H+ (R04440, EC 1.1.1.86). Catalysed by ketol-acid reductoisomerase: CJD39_10485.
- Alternative to steps 2-3: (S)-2-Acetolactate => (R)-2,3-Dihydroxy-3-methylbutanoate. (R)-2,3-Dihydroxy-3-methylbutanoate + NADP+ <=> (S)-2-Acetolactate + NADPH + H+ (R04439, EC 1.1.1.86). Catalysed by ketol-acid reductoisomerase: CJD39_10485.
(4) (R)-2,3-Dihydroxy-3-methylbutanoate => 3-Methyl-2-oxobutanoic acid. (R)-2,3-Dihydroxy-3-methylbutanoate <=> 3-Methyl-2-oxobutanoic acid + H2O (R04441, EC 4.2.1.9). Catalysed by dihydroxy-acid dehydratase: CJD39_00225.
(5) 3-Methyl-2-oxobutanoic acid <=> L-Valine. L-Valine + 2-Oxoglutarate <=> 3-Methyl-2-oxobutanoic acid + L-Glutamate (R01214, EC 2.6.1.42). Catalysed by branched-chain amino acid aminotransferase: CJD39_04975.
(6) New starting compound: 2-Oxobutanoate => (S)-2-Aceto-2-hydroxybutanoate. Pyruvate + 2-Oxobutanoate <=> (S)-2-Aceto-2-hydroxybutanoate + CO2 (R08648, EC 2.2.1.6). Catalysed by acetolactate synthase I/II/III large subunit: CJD39_00200, CJD39_03270; acetolactate synthase I/III small subunit: CJD39_03265; acetolactate synthase II small subunit: CJD39_00205.
(7) (S)-2-Aceto-2-hydroxybutanoate <=> (R)-3-Hydroxy-3-methyl-2-oxopentanoate (R05069, EC 1.1.1.86). Catalysed by ketol-acid reductoisomerase: CJD39_10485.
(8) (R)-3-Hydroxy-3-methyl-2-oxopentanoate => (R)-2,3-Dihydroxy-3-methylpentanoate. (R)-2,3-Dihydroxy-3-methylpentanoate + NADP+ <=> (R)-3-Hydroxy-3-methyl-2-oxopentanoate + NADPH + H+ (R05068, EC 1.1.1.86). Catalysed by ketol-acid reductoisomerase: CJD39_10485.
(9) (R)-2,3-Dihydroxy-3-methylpentanoate => (S)-3-Methyl-2-oxopentanoic acid. (R)-2,3-Dihydroxy-3-methylpentanoate <=> (S)-3-Methyl-2-oxopentanoic acid + H2O (R05070, EC 4.2.1.9). Catalysed by dihydroxy-acid dehydratase: CJD39_00225.
(10) (S)-3-Methyl-2-oxopentanoic acid <=> L-Isoleucine. L-Isoleucine + 2-Oxoglutarate <=> (S)-3-Methyl-2-oxopentanoic acid + L-Glutamate (R02199, EC 2.6.1.42). Catalysed by branched-chain amino acid aminotransferase: CJD39_04975.

[Ornithine biosynthesis, glutamate => ornithine (module M00028, complete in this genome)]
(1) L-Glutamate => N-Acetyl-L-glutamate. Acetyl-CoA + L-Glutamate <=> CoA + N-Acetyl-L-glutamate (R00259, EC 2.3.1.1). Catalysed by glutamate N-acetyltransferase / amino-acid N-acetyltransferase: CJD39_03245.
(2) N-Acetyl-L-glutamate => N-Acetyl-L-glutamate 5-phosphate. ATP + N-Acetyl-L-glutamate <=> ADP + N-Acetyl-L-glutamate 5-phosphate (R02649, EC 2.7.2.8). Catalysed by acetylglutamate kinase: argB (CJD39_03240).
(3) N-Acetyl-L-glutamate 5-phosphate => N-Acetyl-L-glutamate 5-semialdehyde. N-Acetyl-L-glutamate 5-semialdehyde + Orthophosphate + NADP+ <=> N-Acetyl-L-glutamate 5-phosphate + NADPH + H+ (R03443, EC 1.2.1.38). Catalysed by N-acetyl-gamma-glutamyl-phosphate reductase: argC (CJD39_03250).
(4) N-Acetyl-L-glutamate 5-semialdehyde => N-Acetylornithine. N-Acetylornithine + 2-Oxoglutarate <=> N-Acetyl-L-glutamate 5-semialdehyde + L-Glutamate (R02283, EC 2.6.1.11). Catalysed by acetylornithine/N-succinyldiaminopimelate aminotransferase: CJD39_03235.
(5) N-Acetylornithine => L-Ornithine. N-Acetylornithine + H2O <=> Acetate + L-Ornithine (R00669, EC 3.5.1.16). Catalysed by acetylornithine deacetylase: CJD39_02070. Alternatively: N-Acetylornithine + L-Glutamate <=> L-Ornithine + N-Acetyl-L-glutamate (R02282, EC 2.3.1.35). Catalysed by glutamate N-acetyltransferase / amino-acid N-acetyltransferase: CJD39_03245.

[Leucine biosynthesis, 2-oxoisovalerate => 2-oxoisocaproate (module M00432, complete in this genome)]
(1) 3-Methyl-2-oxobutanoic acid + Acetyl-CoA => alpha-Isopropylmalate. alpha-Isopropylmalate + CoA <=> Acetyl-CoA + 3-Methyl-2-oxobutanoic acid + H2O (R01213, EC 2.3.3.13). Catalysed by 2-isopropylmalate synthase: CJD39_07110.
(2) alpha-Isopropylmalate => (2R,3S)-3-Isopropylmalate. alpha-Isopropylmalate <=> 2-Isopropylmaleate + H2O (R03968, EC 4.2.1.33). Catalysed by 3-isopropylmalate/(R)-2-methylmalate dehydratase large subunit: leuC (CJD39_04315); 3-isopropylmalate/(R)-2-methylmalate dehydratase small subunit: leuD (CJD39_04320). Then: (2R,3S)-3-Isopropylmalate <=> 2-Isopropylmaleate + H2O (R04001, EC 4.2.1.33). Catalysed by 3-isopropylmalate/(R)-2-methylmalate dehydratase large subunit: leuC; 3-isopropylmalate/(R)-2-methylmalate dehydratase small subunit: leuD.
(3) (2R,3S)-3-Isopropylmalate => 4-Methyl-2-oxopentanoate. (2R,3S)-3-Isopropylmalate + NAD+ <=> (2S)-2-Isopropyl-3-oxosuccinate + NADH + H+ (R04426, EC 1.1.1.85). Catalysed by 3-isopropylmalate dehydrogenase: leuB (CJD39_02195). Then: 4-Methyl-2-oxopentanoate + CO2 <=> (2S)-2-Isopropyl-3-oxosuccinate (R01652). Non-enzymatic.

[Ectoine biosynthesis, aspartate => ectoine (module M00033, partly present)]
(1) L-Aspartate => 4-Phospho-L-aspartate. ATP + L-Aspartate <=> ADP + 4-Phospho-L-aspartate (R00480, EC 2.7.2.4). Catalysed by aspartate kinase: CJD39_02755.
(2) 4-Phospho-L-aspartate => L-Aspartate 4-semialdehyde. L-Aspartate 4-semialdehyde + Orthophosphate + NADP+ <=> 4-Phospho-L-aspartate + NADPH + H+ (R02291, EC 1.2.1.11). Catalysed by aspartate-semialdehyde dehydrogenase: asd (CJD39_10875).
(3) L-Aspartate 4-semialdehyde => L-2,4-Diaminobutanoate. L-Glutamate + L-Aspartate 4-semialdehyde <=> 2-Oxoglutarate + L-2,4-Diaminobutanoate (R06977, EC 2.6.1.76). Catalysed by diaminobutyrate-2-oxoglutarate transaminase: CJD39_10370.
(4) L-2,4-Diaminobutanoate => N(gamma)-Acetyldiaminobutyrate. Reaction R06978.
(5) N(gamma)-Acetyldiaminobutyrate => Ectoine. Reaction R06979.

[Isoleucine biosynthesis, pyruvate => 2-oxobutanoate (module M00535, partly present)]
(1) Pyruvate => (R)-2-Methylmalate. Reaction R07399.
(2) (R)-2-Methylmalate => 2-Methylmaleate. (R)-2-Methylmalate <=> 2-Methylmaleate + H2O (R03896, EC 4.2.1.35). Catalysed by 3-isopropylmalate/(R)-2-methylmalate dehydratase large subunit: leuC; 3-isopropylmalate/(R)-2-methylmalate dehydratase small subunit: leuD.
(3) 2-Methylmaleate => D-erythro-3-Methylmalate. 2-Methylmaleate + H2O <=> D-erythro-3-Methylmalate (R03898, EC 4.2.1.35). Catalysed by 3-isopropylmalate/(R)-2-methylmalate dehydratase large subunit: leuC; 3-isopropylmalate/(R)-2-methylmalate dehydratase small subunit: leuD.
(4) D-erythro-3-Methylmalate => 2-Oxobutanoate. 2-Oxobutanoate + CO2 + NADH + H+ <=> D-erythro-3-Methylmalate + NAD+ (R00994, EC 1.1.1.85). Catalysed by 3-isopropylmalate dehydrogenase: leuB.

[Further reactions]
- 2-Oxoglutarate <=> L-Glutamate. L-Alanine + 2-Oxoglutarate <=> Pyruvate + L-Glutamate (R00258, EC 2.6.1.2). Catalysed by alanine-synthesizing transaminase: CJD39_00550.
- Links 2-Oxoglutarate + L-Phenylalanine and L-Glutamate + Phenylpyruvate. L-Phenylalanine + 2-Oxoglutarate <=> Phenylpyruvate + L-Glutamate (R00694, EC 2.6.1.1). Catalysed by aspartate aminotransferase: CJD39_03395.
- Links 2-Oxoglutarate + L-Tyrosine and L-Glutamate + 3-(4-Hydroxyphenyl)pyruvate. L-Tyrosine + 2-Oxoglutarate <=> 3-(4-Hydroxyphenyl)pyruvate + L-Glutamate (R00734, EC 2.6.1.1). Catalysed by aspartate aminotransferase: CJD39_03395.
- 2-Oxoglutarate => Succinyl-CoA. 2-Oxoglutarate + CoA + NAD+ <=> Succinyl-CoA + CO2 + NADH + H+ (R08549, EC 1.2.1.105). Catalysed by 2-oxoglutarate dehydrogenase E1 component: sucA (CJD39_02670); dihydrolipoyl dehydrogenase: lpdA (CJD39_03390); 2-oxoglutarate dehydrogenase E2 component (dihydrolipoamide succinyltransferase): CJD39_02665.
- 2-Oxoadipate => Glutaryl-CoA. 2-Oxoadipate + CoA + NAD+ <=> Glutaryl-CoA + CO2 + NADH + H+ (R01933, EC 1.2.1.-). Catalysed by dihydrolipoyl dehydrogenase: lpdA; 2-oxoglutarate dehydrogenase E2 component (dihydrolipoamide succinyltransferase): CJD39_02665.
- Pyruvate => Acetyl-CoA. Pyruvate + CoA + NAD+ <=> Acetyl-CoA + CO2 + NADH + H+ (R00209, EC 1.2.1.104). Catalysed by pyruvate dehydrogenase E1 component: aceE (CJD39_03380); dihydrolipoyl dehydrogenase: lpdA; pyruvate dehydrogenase E2 component (dihydrolipoyllysine-residue acetyltransferase): aceF (CJD39_03385).
- 3-Methyl-2-oxobutanoic acid => 2-Methylpropanoyl-CoA. 3-Methyl-2-oxobutanoic acid + CoA + NAD+ <=> 2-Methylpropanoyl-CoA + CO2 + NADH + H+ (R01210, EC 1.2.1.25). Catalysed by dihydrolipoyl dehydrogenase: lpdA.
- 2-Oxobutanoate <=> (S)-2-Aminobutanoate. (S)-2-Aminobutanoate + 2-Oxoglutarate <=> 2-Oxobutanoate + L-Glutamate (R10991, EC 2.6.1.42). Catalysed by branched-chain amino acid aminotransferase: CJD39_04975.
- (S)-3-Methyl-2-oxopentanoic acid => (S)-2-Methylbutanoyl-CoA. (S)-3-Methyl-2-oxopentanoic acid + CoA + NAD+ <=> (S)-2-Methylbutanoyl-CoA + CO2 + NADH + H+ (R03171, EC 1.2.1.25). Catalysed by dihydrolipoyl dehydrogenase: lpdA.
- Oxaloacetate <=> L-Aspartate. L-Aspartate + 2-Oxoglutarate <=> Oxaloacetate + L-Glutamate (R00355, EC 2.6.1.1). Catalysed by aspartate aminotransferase: CJD39_03395.
- alpha-Isopropylmalate => (2R,3S)-3-Isopropylmalate. (2R,3S)-3-Isopropylmalate <=> alpha-Isopropylmalate (R10170, EC 4.2.1.33). Catalysed by 3-isopropylmalate/(R)-2-methylmalate dehydratase large subunit: leuC; 3-isopropylmalate/(R)-2-methylmalate dehydratase small subunit: leuD.
- (2R,3S)-3-Isopropylmalate => 4-Methyl-2-oxopentanoate. (2R,3S)-3-Isopropylmalate + NAD+ <=> 4-Methyl-2-oxopentanoate + CO2 + NADH + H+ (R10052, EC 1.1.1.85). Catalysed by 3-isopropylmalate dehydrogenase: leuB.
- 4-Methyl-2-oxopentanoate <=> L-Leucine. L-Leucine + 2-Oxoglutarate <=> 4-Methyl-2-oxopentanoate + L-Glutamate (R01090, EC 2.6.1.42). Catalysed by branched-chain amino acid aminotransferase: CJD39_04975.
- 4-Methyl-2-oxopentanoate => 3-Methylbutanoyl-CoA. 4-Methyl-2-oxopentanoate + CoA + NAD+ <=> 3-Methylbutanoyl-CoA + CO2 + NADH + H+ (R01651, EC 1.2.1.25). Catalysed by dihydrolipoyl dehydrogenase: lpdA.
- 2-(2'-Methylthio)ethylmalic acid <=> 3-(2'-Methylthio)ethylmalic acid (R08620, EC 4.2.1.170). Catalysed by 3-isopropylmalate/(R)-2-methylmalate dehydratase large subunit: leuC.
- Links 2-Oxo-5-methylthiopentanoic acid and Homomethionine. 2-Oxo-5-methylthiopentanoic acid + L-Amino acid <=> Homomethionine + 2-Oxo acid (R08622, EC 2.6.1.-). Catalysed by branched-chain amino acid aminotransferase: CJD39_04975.
- 2-(3'-Methylthio)propylmalic acid <=> 3-(3'-Methylthio)propylmalic acid (R08624, EC 4.2.1.170). Catalysed by 3-isopropylmalate/(R)-2-methylmalate dehydratase large subunit: leuC.
- Links 2-Oxo-6-methylthiohexanoic acid and Dihomomethionine. 2-Oxo-6-methylthiohexanoic acid + L-Amino acid <=> Dihomomethionine + 2-Oxo acid (R08626, EC 2.6.1.-). Catalysed by branched-chain amino acid aminotransferase: CJD39_04975.
- 2-(4'-Methylthio)butylmalic acid <=> 3-(4'-Methylthio)butylmalic acid (R08628, EC 4.2.1.170). Catalysed by 3-isopropylmalate/(R)-2-methylmalate dehydratase large subunit: leuC.
- 2-(5'-Methylthio)pentylmalic acid <=> 3-(5'-Methylthio)pentylmalic acid (R08634, EC 4.2.1.170). Catalysed by 3-isopropylmalate/(R)-2-methylmalate dehydratase large subunit: leuC.
- 2-(6'-Methylthio)hexylmalic acid <=> 3-(6'-Methylthio)hexylmalic acid (R08641, EC 4.2.1.170). Catalysed by 3-isopropylmalate/(R)-2-methylmalate dehydratase large subunit: leuC.
- 2-(7'-Methylthio)heptylmalic acid <=> 3-(7'-Methylthio)heptylmalic acid (R08645, EC 4.2.1.170). Catalysed by 3-isopropylmalate/(R)-2-methylmalate dehydratase large subunit: leuC.

[Modules complete in this genome]
- Valine/isoleucine biosynthesis, pyruvate => valine / 2-oxobutanoate => isoleucine (M00019)
- Ornithine biosynthesis, glutamate => ornithine (M00028)
- Citrate cycle, second carbon oxidation, 2-oxoglutarate => oxaloacetate (M00011)
- Leucine biosynthesis, 2-oxoisovalerate => 2-oxoisocaproate (M00432)
- Pyruvate oxidation, pyruvate => acetyl-CoA (M00307)
